AGORA2 Anaerostipes nov ERR2221209: Cell wall biosynthesis
Organism: Anaerostipes nov ERR2221209
39 reactions and 23 genes.

1. CDP-glycerol polyglycerophosphate glycerophosphotransferase
   N-Acetyl-beta-D-mannosaminyl-1,4-N-acetyl-D- glucosaminyldiphosphoundecaprenol + 45 CDPglycerol ⇌ 45 CMP + 45 proton + Prenol-45n teichoic acid  (cytosol)
   Genes: (ERR2221209.contigs.RAST.CDS.3405 or ERR2221209.contigs.RAST.CDS.3402) and unknown gene

2. D-alanine-polyphosphoribitol ligase
   45 D-alanine + 45 ATP + Prenol-45n teichoic acid → 45 AMP + 45 Water + 45 Diphosphate + Prenol-45n teichoic acid-alanine substituted  (cytosol)

3. Teichoic acid D-alanine substituted export
   Peptidoglycan polymer (n-1 subunits) + Prenol-45n teichoic acid-alanine substituted ⇌ glycerol teichoic acid (n=45), linked, D-ala substituted + Undecaprenyl phosphate  (cytosol)
   Genes: (ERR2221209.contigs.RAST.CDS.3399 or ERR2221209.contigs.RAST.CDS.2258) and unknown gene

4. UDP-N-acetylglucosamine:undecaprenylphosphate N-acetylglucosamine -1-phosphate transferase, EC 2.7.8.33
   UDP-N-acetyl-alpha-D-glucosamine(2-) + Undecaprenyl phosphate → UMP + Undecaprenyl diphospho N-acetyl-glucosamine  (cytosol)

5. Minor teichoic acid synthesis (n=30)
   Water + 30 UDP-N-acetyl-D-galactosamine(2-) + 30 UDPglucose ⇌ minor teichoic acid (acetylgalactosamine glucose phosphate, n=30) + 30 UDP + 30 UMP  (cytosol)

6. teichuronic acid n=45 unlinked GalNAc-GlcA repeated
   45 UDP-N-acetyl-D-galactosamine(2-) + 45 UDP-D-glucuronate ⇌ 45 proton + teichuronic acid (GlcA + GalNac, 45 repeating unit) + 45 UDP + 45 UMP  (cytosol)
   Genes: unknown genes and ERR2221209.contigs.RAST.CDS.3372 and unknown gene

7. phospho-N-acetylmuramoyl-pentapeptide-transferase (gamma-glutamate), EC 2.7.8.13
   UDP-N-acetylmuramoyl-L-alanyl-gamma-D-glutamyl-L-lysyl-D-alanyl-D-alanine + Undecaprenyl phosphate → Undecaprenyl-diphospho-N-acetylmuramoyl-L-alanyl-gamma-D-glutamyl-L-lysyl-D-alanyl-D-alanine + UMP  (cytosol)
   Genes: ERR2221209.contigs.RAST.CDS.2296

8. UDP-N-acetylglucosamine-N-acetylmuramyl-(pentapeptide)pyrophosphoryl-undecaprenol N-acetylglucosamine transferase, EC 2.4.1.227
   Undecaprenyl-diphospho-N-acetylmuramoyl-L-alanyl-gamma-D-glutamyl-L-lysyl-D-alanyl-D-alanine + UDP-N-acetyl-alpha-D-glucosamine(2-) → proton + Undecaprenyl-diphospho-N-acetylmuramoyl-(N-acetylglucosamine)-L-alanyl-gamma-D-glutamyl-L-lysyl-D-alanyl-D-alanine + UDP  (cytosol)
   Genes: ERR2221209.contigs.RAST.CDS.1922

9. glutamine synthetase (uaaGgla), EC 6.3.1.2
   ATP + Ammonium + Undecaprenyl-diphospho-N-acetylmuramoyl-(N-acetylglucosamine)-L-alanyl-gamma-D-glutamyl-L-lysyl-D-alanyl-D-alanine → ADP + proton + hydrogenphosphate + Undecaprenyl-diphospho-N-acetylmuramoyl-(N-acetylglucosamine)-L-alanyl-D-isoglutaminyl-L-lysyl-D-alanyl-D-alanine  (cytosol)
   Genes: ERR2221209.contigs.RAST.CDS.2723

10. phospho-N-acetylmuramoyl-pentapeptide-transferase (meso-2,6-diaminopimelate), EC 2.7.8.13
   Undecaprenyl phosphate + UDP-N-acetylmuramoyl-L-alanyl-D-glutamyl-meso-2,6-diaminopimeloyl-D-alanyl-D-alanine → Undecaprenyl-diphospho-N-acetylmuramoyl-L-alanyl-D-glutamyl-meso-2,6-diaminopimeloyl-D-alanyl-D-alanine + UMP  (cytosol)
   Genes: ERR2221209.contigs.RAST.CDS.2296

11. UDP-N-acetylglucosamine-N-acetylmuramyl-(pentapeptide)pyrophosphoryl-undecaprenol N-acetylglucosamine transferase, EC 2.4.1.227
   UDP-N-acetyl-alpha-D-glucosamine(2-) + Undecaprenyl-diphospho-N-acetylmuramoyl-L-alanyl-D-glutamyl-meso-2,6-diaminopimeloyl-D-alanyl-D-alanine → proton + Undecaprenyl-diphospho-N-acetylmuramoyl-(N-acetylglucosamine)-L-ala-D-glu-meso-2,6-diaminopimeloyl-D-ala-D-ala + UDP  (cytosol)
   Genes: ERR2221209.contigs.RAST.CDS.1922

12. glutamine synthetase (uaagmda), EC 6.3.1.2
   ATP + Ammonium + Undecaprenyl-diphospho-N-acetylmuramoyl-(N-acetylglucosamine)-L-ala-D-glu-meso-2,6-diaminopimeloyl-D-ala-D-ala → ADP + proton + hydrogenphosphate + Undecaprenyl-diphospho-N-acetylmuramoyl-(N-acetylglucosamine)-L-alanyl-D-glutaminyl-meso-2,6-diaminopimeloyl-D-alanyl-D-alanine  (cytosol)
   Genes: ERR2221209.contigs.RAST.CDS.2723

13. Peptidoglycan subunit synthesis
   Peptidoglycan polymer (n-1 subunits) + proton + Undecaprenyl-diphospho-N-acetylmuramoyl-(N-acetylglucosamine)-L-ala-D-glu-meso-2,6-diaminopimeloyl-D-ala-D-ala → Peptidoglycan polymer (n subunits) + Carbon dioxide + Undecaprenyl diphosphate  (cytosol)
   Genes: ERR2221209.contigs.RAST.CDS.3016 or ERR2221209.contigs.RAST.CDS.2010

14. undecaprenyl-diphosphatase, EC 3.6.1.27
   Water + Undecaprenyl diphosphate → proton + hydrogenphosphate + Undecaprenyl phosphate  (cytosol)
   Genes: ERR2221209.contigs.RAST.CDS.618 or ERR2221209.contigs.RAST.CDS.2918

15. Teichoic acid glucose substituted export
   Peptidoglycan polymer (n-1 subunits) + Prenol-45n teichoic acid-glucose substituted ⇌ glycerol teichoic acid (n=45), linked, glucose substituted + Undecaprenyl phosphate  (cytosol)
   Genes: unknown gene and (ERR2221209.contigs.RAST.CDS.3399 or ERR2221209.contigs.RAST.CDS.2258)

16. Teichoic acid unsubstituted export
   Peptidoglycan polymer (n-1 subunits) + Prenol-45n teichoic acid ⇌ glycerol teichoic acid (n=45), linked, unsubstituted + Undecaprenyl phosphate  (cytosol)
   Genes: unknown gene and (ERR2221209.contigs.RAST.CDS.3399 or ERR2221209.contigs.RAST.CDS.2258)

17. Polyglycerol-phosphate alpha-glucosyltransferase
   Prenol-45n teichoic acid + 45 UDPglucose ⇌ 45 proton + Prenol-45n teichoic acid-glucose substituted + 45 UDP  (cytosol)

18. glucosamine-1-phosphate N-acetyltransferase, EC 2.3.1.157
   Acetyl-CoA + D-Glucosamine 1-phosphate → N-Acetyl-D-glucosamine 1-phosphate + Coenzyme A + proton  (cytosol)
   Genes: unknown gene and ERR2221209.contigs.RAST.CDS.416

19. glutamine synthetase (uaaAgld), EC 6.3.1.2
   ATP + Ammonium + Undecaprenyl-diphospho-N-acetylmuramoyl-(N-acetylglucosamine)-L-alanyl-D-glutamyl-L-lysyl-D-alanyl-D-alanine → ADP + proton + hydrogenphosphate + Undecaprenyl-diphospho-N-acetylmuramoyl-(N-acetylglucosamine)-L-alanyl-D-glutaminyl-L-lysyl-D-alanyl-D-alanine  (cytosol)
   Genes: ERR2221209.contigs.RAST.CDS.2723

20. Hexadecanoyl(palmitoyl)-glycerol-3-phosphate O-acyltransferase
   Glycerol 3-phosphate + fa6coa,Iso-C16:0 CoA Isohexadecanoyl-CoA ⇌ 1-hexadecanoyl-sn-glycerol 3-phosphate + Coenzyme A  (cytosol)
   Genes: ERR2221209.contigs.RAST.CDS.3106 and ERR2221209.contigs.RAST.CDS.637

21. phosphoglucosamine mutase, EC 5.4.2.10
   D-Glucosamine 1-phosphate ⇌ D-Glucosamine 6-phosphate  (cytosol)
   Genes: ERR2221209.contigs.RAST.CDS.1931 or ERR2221209.contigs.RAST.CDS.1625

22. Stearoyl-glycerol-3-phosphate O-acyltransferase
   Glycerol 3-phosphate + Stearoyl-CoA (n-C18:0CoA) → 1-octadecanoyl-sn-glycerol 3-phosphate + Coenzyme A  (cytosol)
   Genes: ERR2221209.contigs.RAST.CDS.3106 and ERR2221209.contigs.RAST.CDS.637

23. Tetradecanoyl-CoA(myristoyl)-glycerol-3-phosphate O-acyltransferase
   Glycerol 3-phosphate + Tetradecanoyl-CoA (n-C14:0CoA) ⇌ 1-tetradecanoyl-sn-glycerol 3-phosphate + Coenzyme A  (cytosol)
   Genes: ERR2221209.contigs.RAST.CDS.637 and ERR2221209.contigs.RAST.CDS.3106

24. DTDP-4-Dehydrorhamnose 3, 5-Epimerase, EC 5.1.3.13
   dTDP-4-dehydro-6-deoxy-alpha-D-glucose(2-) → dTDP-4-dehydro-6-deoxy-L-mannose(2-)  (cytosol)
   Genes: ERR2221209.contigs.RAST.CDS.1973

25. myristoyl-lipoteichoic acid synthesis (n=24), linked, unsubstituted, EC 2.7.8.12
   24 CDPglycerol + Diglucosyl-1,2 dimyristoylglycerol ⇌ 24 CMP + 24 proton + Myristoyllipoteichoic acid (n=24), linked, unsubstituted  (cytosol)
   Genes: ERR2221209.contigs.RAST.CDS.3402 or ERR2221209.contigs.RAST.CDS.3405

26. palmitoyl-lipoteichoic acid synthesis (n=24), linked, unsubstituted, EC 2.7.8.12
   24 CDPglycerol + Diglucosyl-1,2 dipalmitoylglycerol ⇌ 24 CMP + 24 proton + Palmitoyllipoteichoic acid (n=24), linked, unsubstituted  (cytosol)
   Genes: ERR2221209.contigs.RAST.CDS.3405 or ERR2221209.contigs.RAST.CDS.3402

27. stearoyl-lipoteichoic acid synthesis (n=24), linked, unsubstituted, EC 2.7.8.12
   24 CDPglycerol + Diglucosyl-1,2 distearoylglycerol ⇌ 24 CMP + 24 proton + Stearoyllipoteichoic acid (n=24), linked, unsubstituted  (cytosol)
   Genes: ERR2221209.contigs.RAST.CDS.3402 or ERR2221209.contigs.RAST.CDS.3405

28. anteisopentadecanoyl-lipoteichoic acid synthesis (n=24), linked, unsubstituted, EC 2.7.8.12
   24 CDPglycerol + Diglucosyl-1,2 dianteisopentadecanoylglycerol ⇌ Anteisopentadecanoyllipoteichoic acid (n=24), linked, unsubstituted + 24 CMP + 24 proton  (cytosol)
   Genes: ERR2221209.contigs.RAST.CDS.3402 or ERR2221209.contigs.RAST.CDS.3405

29. anteisoheptadecanoyl-lipoteichoic acid synthesis (n=24), linked, unsubstituted, EC 2.7.8.12
   24 CDPglycerol + Diglucosyl-1,2 dianteisoheptadecanoylglycerol ⇌ Anteisoheptadecanoyllipoteichoic acid (n=24), linked, unsubstituted + 24 CMP + 24 proton  (cytosol)
   Genes: ERR2221209.contigs.RAST.CDS.3405 or ERR2221209.contigs.RAST.CDS.3402

30. isotetradecanoyl-lipoteichoic acid synthesis (n=24), linked, unsubstituted, EC 2.7.8.12
   24 CDPglycerol + Diglucosyl-1,2 diisotetradecanoylglycerol ⇌ 24 CMP + 24 proton + Isotetradecanoyllipoteichoic acid (n=24), linked, unsubstituted  (cytosol)
   Genes: ERR2221209.contigs.RAST.CDS.3402 or ERR2221209.contigs.RAST.CDS.3405

31. isopentadecanoyl-lipoteichoic acid synthesis (n=24), linked, unsubstituted, EC 2.7.8.12
   24 CDPglycerol + Diglucosyl-1,2 diisopentadecanoylglycerol ⇌ 24 CMP + 24 proton + Isopentadecanoyllipoteichoic acid (n=24), linked, unsubstituted  (cytosol)
   Genes: ERR2221209.contigs.RAST.CDS.3405 or ERR2221209.contigs.RAST.CDS.3402

32. isohexadecanoyl-lipoteichoic acid synthesis (n=24), linked, unsubstituted, EC 2.7.8.12
   24 CDPglycerol + Diglucosyl-1,2 diisohexadecanoylglycerol ⇌ 24 CMP + 24 proton + Isohexadecanoyllipoteichoic acid (n=24), linked, unsubstituted  (cytosol)
   Genes: ERR2221209.contigs.RAST.CDS.3402 or ERR2221209.contigs.RAST.CDS.3405

33. isoheptadecanoyl-lipoteichoic acid synthesis (n=24), linked, unsubstituted, EC 2.7.8.12
   24 CDPglycerol + Diglucosyl-1,2 diisoheptadecanoylglycerol ⇌ 24 CMP + 24 proton + Isoheptadecanoyllipoteichoic acid (n=24), linked, unsubstituted  (cytosol)
   Genes: ERR2221209.contigs.RAST.CDS.3402 or ERR2221209.contigs.RAST.CDS.3405

34. UDP-N-acetylenolpyruvoylglucosamine reductase, EC 1.1.1.158
   proton + Nicotinamide adenine dinucleotide phosphate - reduced + UDP-N-acetyl-3-O-(1-carboxyvinyl)-D-glucosamine → Nicotinamide adenine dinucleotide phosphate + UDP-N-acetylmuramate  (cytosol)
   Genes: ERR2221209.contigs.RAST.CDS.3298

35. UDP-N-acetylmuramoyl-L-alanine synthetase, EC 6.3.2.8
   L-alanine + ATP + UDP-N-acetylmuramate → ADP + proton + hydrogenphosphate + UDP-N-acetylmuramoyl-L-alanine  (cytosol)
   Genes: ERR2221209.contigs.RAST.CDS.3012

36. UDP-N-acetylmuramoyl-L-alanyl-D-glutamate synthetase, EC 6.3.2.9
   ATP + D-Glutamate + UDP-N-acetylmuramoyl-L-alanine → ADP + proton + hydrogenphosphate + UDP-N-acetylmuramoyl-L-alanyl-D-glutamate  (cytosol)
   Genes: ERR2221209.contigs.RAST.CDS.2295

37. UDP-N-acetylmuramoyl-L-alanyl-D-glutamyl-meso-2,6-diaminopimelate synthetase, EC 6.3.2.13
   meso-2,6-Diaminoheptanedioate + ATP + UDP-N-acetylmuramoyl-L-alanyl-D-glutamate → ADP + proton + hydrogenphosphate + UDP-N-acetylmuramoyl-L-alanyl-D-gamma-glutamyl-meso-2,6-diaminopimelate  (cytosol)
   Genes: ERR2221209.contigs.RAST.CDS.632

38. UDP-N-acetylmuramoyl-L-alanyl-D-glutamyl-meso-2,6-diaminopimeloyl-D-alanyl-D-alanine synthetase, EC 6.3.2.15
   D-Alanyl-D-alanine + ATP + UDP-N-acetylmuramoyl-L-alanyl-D-gamma-glutamyl-meso-2,6-diaminopimelate → ADP + proton + hydrogenphosphate + UDP-N-acetylmuramoyl-L-alanyl-D-glutamyl-meso-2,6-diaminopimeloyl-D-alanyl-D-alanine  (cytosol)

39. Undecaprenyl diphosphate synthase, EC 2.5.1.31
   Farnesyl diphosphate + 8 Isopentenyl diphosphate → 8 Diphosphate + Undecaprenyl diphosphate  (cytosol)
   Genes: ERR2221209.contigs.RAST.CDS.2101